Organism: Homo sapiens
Category: Metabolic

Steps:
1. NADH + Dihydroxyacetone phosphate + Hydrogen Ion => NAD + Glycerol 3-phosphate; catalysed by Glycerol-3-phosphate dehydrogenase [NAD(+)], cytoplasmic (GPD1)
2. Arachidonyl-CoA + Glycerol 3-phosphate => Coenzyme A + LPA(20:4(5Z,8Z,11Z,14Z)/0:0); catalysed by Glycerol-3-phosphate acyltransferase 1, mitochondrial (GPAM)
3. Tetracosanoyl-CoA + LPA(20:4(5Z,8Z,11Z,14Z)/0:0) => Coenzyme A + PA(20:4(5Z,8Z,11Z,14Z)/24:0); catalysed by 1-acyl-sn-glycerol-3-phosphate acyltransferase alpha (AGPAT1)
4. Water + PA(20:4(5Z,8Z,11Z,14Z)/24:0) => DG(20:4(5Z,8Z,11Z,14Z)/24:0/0:0) + Phosphate; catalysed by Phosphatidate phosphatase LPIN1 (LPIN1)
5. DG(20:4(5Z,8Z,11Z,14Z)/24:0/0:0) + Eicosatetraenoyl-CoA => Coenzyme A + TG(20:4(5Z,8Z,11Z,14Z)/24:0/20:4(8Z,11Z,14Z,17Z)); catalysed by Diacylglycerol O-acyltransferase 1 (DGAT1)

Linked pathways:
Glycolysis via Dihydroxyacetone phosphate

Proteins:
Glycerol-3-phosphate acyltransferase 1, mitochondrial (GPAM, Q9HCL2); Glycerol-3-phosphate dehydrogenase [NAD(+)], cytoplasmic (GPD1, P21695); 1-acyl-sn-glycerol-3-phosphate acyltransferase alpha (AGPAT1, Q99943); Diacylglycerol O-acyltransferase 1 (DGAT1, O75907); Phosphatidate phosphatase LPIN1 (LPIN1, Q14693)

Metabolites:
Arachidonyl-CoA; Coenzyme A; DG(20:4(5Z,8Z,11Z,14Z)/24:0/0:0); Dihydroxyacetone phosphate; Eicosatetraenoyl-CoA; Glycerol 3-phosphate; Hydrogen Ion; LPA(20:4(5Z,8Z,11Z,14Z)/0:0); NAD; NADH; PA(20:4(5Z,8Z,11Z,14Z)/24:0); Phosphate; TG(20:4(5Z,8Z,11Z,14Z)/24:0/20:4(8Z,11Z,14Z,17Z)); Tetracosanoyl-CoA; Water

Description:
A triglyceride (TG, triacylglycerol, TAG, or triacylglyceride) is an ester derived from glycerol and three fatty acids. Triglycerides are the main constituents of body fat in humans and other animals, as well as vegetable fat. They are also present in the blood to enable the bidirectional transference of adipose fat and blood glucose from the liver, and are a major component of human skin oils. (Wikipedia) De novo biosynthesis of triglycerides is also known as the phosphatidic acid pathway, and it is mainly associated with the liver and adipose tissue. All membrane-localized enzymes are coloured dark green in the image. First, dihydroxyacetone phosphate (or glycerone phosphate) from glycolysis is used by the cytosolic enzyme glycerol-3-phosphate dehydrogenase [NAD(+)] to synthesize sn-glycerol 3-phosphate. Second, the mitochondrial outer membrane enzyme glycerol-3-phosphate acyltransferase esterifies an acyl-group to the sn-1 position of sn-glycerol 3-phosphate to form 1-acyl-sn-glycerol 3-phosphate (lysophosphatidic acid or LPA). The next three steps are localized to the endoplasmic reticulum membrane. The enzyme 1-acyl-sn-glycerol-3-phosphate acyltransferase converts LPA into phosphatidic acid (1,2-diacyl-sn-glycerol 3-phosphate) by esterifying an acyl-group to the sn-2 position of the glycerol backbone. Next, magnesium-dependent phosphatidate phosphatase catalyzes the conversion of phosphatidic acid into diacylglycerol. Last, the enzyme diacylglycerol O-acyltransferase synthesizes triacylglycerol from diacylglycerol and a fatty acyl-CoA.

References:
PMID 18238778, PMID 21873652, PMID 16214399, PMID 8944226, PMID 24549054, PMID 7772607, PMID 14702039, PMID 17974005

Pathway: De Novo Triacylglycerol Biosynthesis TG(20:4(5Z,8Z,11Z,14Z)/24:0/20:4(8Z,11Z,14Z,17Z)) (SMP0024782, PW025657)